A KEGG organism pathway
Organism: Rickettsia peacockii (Prokaryotes > Bacteria > Alphaproteobacteria > Rickettsia)
Genes are placed on KEGG's reference pathway by orthology. The organism may not use every step.

[Reaction sequence 1]
(1) ADP => dADP. dADP + Thioredoxin disulfide + H2O <=> Thioredoxin + ADP (R02017, EC 1.17.4.1). Catalysed by ribonucleoside-diphosphate reductase alpha chain: RPR_00365; ribonucleoside-diphosphate reductase beta chain: nrdF (RPR_00350).
(2) dADP <=> dATP. ATP + dADP <=> ADP + dATP (R01137, EC 2.7.4.6). Catalysed by nucleoside-diphosphate kinase: ndk (RPR_02500).
(3) New starting compound: GDP => dGDP. dGDP + Thioredoxin disulfide + H2O <=> GDP + Thioredoxin (R02019, EC 1.17.4.1). Catalysed by ribonucleoside-diphosphate reductase alpha chain: RPR_00365; ribonucleoside-diphosphate reductase beta chain: nrdF.
(4) dGDP <=> dGTP. ATP + dGDP <=> ADP + dGTP (R01857, EC 2.7.4.6). Catalysed by nucleoside-diphosphate kinase: ndk.
(5) New starting compound: CDP => dCDP. dCDP + Thioredoxin disulfide + H2O <=> Thioredoxin + CDP (R02024, EC 1.17.4.1). Catalysed by ribonucleoside-diphosphate reductase alpha chain: RPR_00365; ribonucleoside-diphosphate reductase beta chain: nrdF.
(6) dCDP <=> dCTP. ATP + dCDP <=> ADP + dCTP (R02326, EC 2.7.4.6). Catalysed by nucleoside-diphosphate kinase: ndk.
(7) New starting compound: UDP <=> dUDP. dUDP + Thioredoxin disulfide + H2O <=> Thioredoxin + UDP (R02018, EC 1.17.4.1). Catalysed by ribonucleoside-diphosphate reductase alpha chain: RPR_00365; ribonucleoside-diphosphate reductase beta chain: nrdF.
(8) dUDP <=> dUTP. ATP + dUDP <=> ADP + dUTP (R02331, EC 2.7.4.6). Catalysed by nucleoside-diphosphate kinase: ndk.

[Reaction sequence 2]
(1) UDP <=> dUDP. Reaction R02018 (RPR_00365, nrdF), as in step 7 of reaction sequence 1.
(2) dUDP <=> dUTP. Reaction R02331 (ndk), as in step 8 of reaction sequence 1.
(3) dUTP => dUMP. dUTP + H2O <=> dUMP + Diphosphate (R02100, EC 3.6.1.23). Catalysed by dUTP diphosphatase: dut (RPR_05795).
(4) dUMP => dTMP. 5,10-Methylenetetrahydrofolate + dUMP + NADPH + H+ <=> Tetrahydrofolate + dTMP + NADP+ (R06613, EC 2.1.1.148). Catalysed by thymidylate synthase (FAD): thyX (RPR_04355).
(5) dTMP => dTDP. ATP + dTMP <=> ADP + dTDP (R02094, EC 2.7.4.9). Catalysed by dTMP kinase: tdk (RPR_06495).
(6) dTDP <=> dTTP. ATP + dTDP <=> ADP + dTTP (R02093, EC 2.7.4.6). Catalysed by nucleoside-diphosphate kinase: ndk.

[Reaction sequence 3]
(1) UMP <=> UDP. ATP + UMP <=> ADP + UDP (R00158, EC 2.7.4.22). Catalysed by uridylate kinase: pyrH (RPR_01235).
(2) UDP <=> UTP. ATP + UDP <=> ADP + UTP (R00156, EC 2.7.4.6). Catalysed by nucleoside-diphosphate kinase: ndk.
(3) UTP => CTP. ATP + UTP + Ammonia <=> ADP + Orthophosphate + CTP (R00571, EC 6.3.4.2). Catalysed by CTP synthase: RPR_05935. Alternatively: ATP + UTP + L-Glutamine + H2O <=> ADP + Orthophosphate + CTP + L-Glutamate (R00573, EC 6.3.4.2). Catalysed by CTP synthase: RPR_05935.
(4) CTP <=> CDP. ATP + CDP <=> ADP + CTP (R00570, EC 2.7.4.6). Catalysed by nucleoside-diphosphate kinase: ndk.

[Reaction sequence 4 (genes listed for only part of it)]
(1) IMP => N6-(1,2-Dicarboxyethyl)-AMP. Reaction R01135. No gene is listed for this step.
(2) N6-(1,2-Dicarboxyethyl)-AMP => AMP. Reaction R01083. No gene is listed for this step.
(3) AMP <=> ADP. ATP + AMP <=> 2 ADP (R00127, EC 2.7.4.3). Catalysed by adenylate kinase: adk (RPR_06125).
(4) ADP <=> ATP. ATP + NDP <=> ADP + Nucleoside triphosphate (R00331, EC 2.7.4.6). Catalysed by nucleoside-diphosphate kinase: ndk.

[Reaction sequence 5 (genes listed for only part of it)]
(1) IMP => Xanthosine 5'-phosphate. Reaction R01130. No gene is listed for this step.
(2) Xanthosine 5'-phosphate => GMP. Reaction R01230 or R01231. No gene is listed for this step.
(3) GMP <=> GDP. ATP + GMP <=> ADP + GDP (R00332, EC 2.7.4.8). Catalysed by guanylate kinase: gmk (RPR_03045).
(4) GDP <=> GTP. ATP + GDP <=> ADP + GTP (R00330, EC 2.7.4.6). Catalysed by nucleoside-diphosphate kinase: ndk.

[Further reactions]
Adenosine => Inosine. Adenosine + H2O <=> Inosine + Ammonia (R01560, EC 3.5.4.4). Catalysed by purine-nucleoside/S-methyl-5'-thioadenosine phosphorylase / adenosine deaminase: RPR_00240.
Inosine <=> Hypoxanthine. Inosine + Orthophosphate <=> Hypoxanthine + alpha-D-Ribose 1-phosphate (R01863, EC 2.4.2.1). Catalysed by purine-nucleoside/S-methyl-5'-thioadenosine phosphorylase / adenosine deaminase: RPR_00240.
Guanosine <=> Guanine. Guanosine + Orthophosphate <=> Guanine + alpha-D-Ribose 1-phosphate (R02147, EC 2.4.2.1). Catalysed by purine-nucleoside/S-methyl-5'-thioadenosine phosphorylase / adenosine deaminase: RPR_00240.
dGTP => Deoxyguanosine. dGTP + H2O <=> Deoxyguanosine + Triphosphate (R01856, EC 3.1.5.1). Catalysed by dGTPase: RPR_02560.
dGMP <=> dGDP. ATP + dGMP <=> ADP + dGDP (R02090, EC 2.7.4.8). Catalysed by guanylate kinase: gmk.
CMP <=> CDP. ATP + CMP <=> ADP + CDP (R00512, EC 2.7.4.25). Catalysed by CMP/dCMP kinase: cmk (RPR_02930).
dUMP => dUDP. ATP + dUMP <=> ADP + dUDP (R02098, EC 2.7.4.9). Catalysed by dTMP kinase: tdk.
dCMP <=> dCDP. ATP + dCMP <=> ADP + dCDP (R01665, EC 2.7.4.25). Catalysed by CMP/dCMP kinase: cmk.
dCTP => dUTP. dCTP + H2O <=> dUTP + Ammonia (R02325, EC 3.5.4.13). Catalysed by dCTP deaminase: dcd (RPR_02590).
dTTP => dTMP. dTTP + H2O <=> dTMP + Diphosphate (R11323, EC 3.6.1.-). Catalysed by nucleoside triphosphate pyrophosphatase: RPR_05215.
Adenosine <=> Adenine. Adenosine + Orthophosphate <=> Adenine + alpha-D-Ribose 1-phosphate (R01561, EC 2.4.2.1). Catalysed by purine-nucleoside/S-methyl-5'-thioadenosine phosphorylase / adenosine deaminase: RPR_00240.
UTP => UMP. UTP + H2O <=> UMP + Diphosphate (R00662, EC 3.6.1.-). Catalysed by nucleoside triphosphate pyrophosphatase: RPR_05215.
CTP => CMP. CTP + H2O <=> CMP + Diphosphate (R00515, EC 3.6.1.-). Catalysed by nucleoside triphosphate pyrophosphatase: RPR_05215.
dIDP <=> dITP. ATP + dIDP <=> ADP + dITP (R03530, EC 2.7.4.6). Catalysed by nucleoside-diphosphate kinase: ndk.
IDP <=> ITP. ATP + IDP <=> ADP + ITP (R00722, EC 2.7.4.6). Catalysed by nucleoside-diphosphate kinase: ndk.
dAMP <=> dADP. ATP + dAMP <=> ADP + dADP (R01547, EC 2.7.4.3). Catalysed by adenylate kinase: adk.

The pathway described above: Nucleotide metabolism - Rickettsia peacockii
KEGG pathway rpk01232
Class: Pathway map

[Modules complete in this genome]
Pyrimidine ribonucleotide biosynthesis, UMP => UDP/UTP,CDP/CTP (M00052)
Deoxyribonucleotide biosynthesis, ADP/GDP/CDP/UDP => dATP/dGTP/dCTP/dUTP (M00053)
Pyrimidine deoxyribonucleotide biosynthesis, UDP => dTTP (M00938)
